Pyrimidine metabolism in Catabacter hongkongensis (metagenomic species pangenome msp_1397c)
Subsystem of Gut microbiome atlas model msp_1397c, a genome-scale metabolic model of Catabacter hongkongensis (metagenomic species pangenome msp_1397c). It holds 30 reactions.
The model file names no subsystems; reactions are grouped by the subsystem or pathway that their identifiers have in BiGG, VMH, KEGG or MetaCyc, so a group may be only a fragment of its pathway.

1. Cytidine-5'-monophosphate phosphoribo(deoxyribo)hydrolase, EC 3.2.2.10
   H2O + CMP ⇌ ribose-5-phosphate + Cytosine  (cytosol)

2. Cytidine-5'-monophosphate phosphohydrolase, EC 3.1.3.5, 3.1.3.5
   H2O + CMP → Phosphate + H+ + Cytidine  (cytosol)

3. ATP:cytidine 5'-phosphotransferase, EC 2.7.1.48
   ATP + Cytidine → ADP + CMP  (cytosol)

4. UTP:cytidine 5'-phosphotransferase, EC 2.7.1.48
   UTP + Cytidine → UDP + CMP  (cytosol)

5. GTP:cytidine 5'-phosphotransferase, EC 2.7.1.48
   GTP + Cytidine → GDP + CMP  (cytosol)

6. ITP:cytidine 5'-phosphotransferase, EC 2.7.1.48
   ITP + Cytidine → CMP + IDP  (cytosol)

7. dGTP:cytidine 5'-phosphotransferase, EC 2.7.1.48
   dGTP + Cytidine → CMP + dGDP  (cytosol)

8. dUTP:cytidine 5'-phosphotransferase, EC 2.7.1.48
   dUTP + Cytidine → CMP + dUDP  (cytosol)

9. ATP:CMP phosphotransferase, EC 2.7.4.14
   ATP + CMP ⇌ ADP + CDP  (cytosol)

10. UTP:ammonia ligase(ADP-forming), EC 6.3.4.2
   H2O + ATP + L-Glutamine + UTP → ADP + Phosphate + L-Glutamate + CTP + 2 H+  (cytosol)

11. Carbon-dioxide:L-glutamine amido-ligase (ADP-forming,, EC 6.3.5.5
   H2O + 2 ATP + L-Glutamine + H2CO3 → 2 ADP + Phosphate + L-Glutamate + H+ + Carbamoylphosphate  (cytosol)

12. Carbamoyl-phosphate:L-aspartate carbamoyltransferase, EC 2.1.3.2
   L-Aspartate + Carbamoylphosphate → Phosphate + 2 H+ + N-Carbamoyl-L-aspartate  (cytosol)

13. (S)-Dihydroorotate amidohydrolase, EC 3.5.2.3
   H2O + S-Dihydroorotate ⇌ H+ + N-Carbamoyl-L-aspartate  (cytosol)

14. Orotidine-5'-phosphate carboxy-lyase, EC 4.1.1.23
   H+ + Orotidylic acid ⇌ CO2 + UMP  (cytosol)

15. ATP:nucleoside-phosphate phosphotransferase, EC 2.7.4.4, 2.7.4.14, 2.7.4.22, 2.7.4.-
   ATP + UMP ⇌ ADP + UDP  (cytosol)

16. Uridine 5'-monophosphate phosphohydrolase, EC 3.1.3.5, 3.1.3.5
   H2O + UMP → Phosphate + H+ + Uridine  (cytosol)

17. ATP:uridine 5'-phosphotransferase, EC 2.7.1.48
   ATP + Uridine → ADP + UMP  (cytosol)

18. UTP:uridine 5'-phosphotransferase, EC 2.7.1.48
   UTP + Uridine → UDP + UMP  (cytosol)

19. GTP:uridine 5'-phosphotransferase, EC 2.7.1.48
   GTP + Uridine → GDP + UMP  (cytosol)

20. ITP:uridine 5'-phosphotransferase, EC 2.7.1.48
   ITP + Uridine → IDP + UMP  (cytosol)

21. dGTP:uridine 5'-phosphotransferase, EC 2.7.1.48
   dGTP + Uridine → UMP + dGDP  (cytosol)

22. dUTP:uridine 5'-phosphotransferase, EC 2.7.1.48
   Uridine + dUTP → UMP + dUDP  (cytosol)

23. ATP:dTMP phosphotransferase, EC 2.7.4.12, 2.7.4.9
   ATP + dTMP ⇌ ADP + dTDP  (cytosol)

24. Ribonucleotide reductase: UTP, EC 1.17.4.2
   UTP + trdrd → H2O + dUTP + trdox  (cytosol)

25. dUTP nucleotidohydrolase, EC 3.6.1.19, 3.6.1.23
   H2O + dUTP → PPi + dUMP  (cytosol)

26. 5'-nucleotidase (dUMP), EC 3.1.3.5, 3.1.3.5
   H2O + dUMP → Phosphate + H+ + Deoxyuridine  (cytosol)

27. ATP:deoxyuridine 5'-phosphotransferase, EC 2.7.1.21
   ATP + Deoxyuridine → ADP + dUMP  (cytosol)

28. deoxyuridine:orthophosphate 2-deoxy-D-ribosyltransferase, EC 2.4.2.1, 2.4.2.4, 2.4.2.23, 2.4.2.2
   Phosphate + H+ + Deoxyuridine ⇌ Uracil + deoxyribose-1-phosphate  (cytosol)

29. TRDR, EC 1.6.4.5, 1.8.1.9
   NADP + trdrd → NADPH + H+ + trdox  (cytosol)

30. 2'-Deoxyuridine 5'-diphosphate:oxidized-thioredoxin, EC 1.17.4.1
   UDP + trdrd → H2O + dUDP + trdox  (cytosol)